Glycine and Serine Metabolism in Pseudomonas putida KT2440
Subsystem of m9-EX_glc_e:2.48-EX_glcn_e:2.48-EX_fru_e:0.44Context_Model (extrevaro/e-merlin), a genome-scale metabolic model of Pseudomonas putida KT2440. It holds 7 reactions and 10 genes.
The model file names no subsystems; reactions are grouped by the subsystem or pathway that their identifiers have in BiGG, VMH, KEGG or MetaCyc, so a group may be only a fragment of its pathway.

reaction | equation | compartment | EC | gene rule | PMID
Phosphoglycerate dehydrogenase | 3-Phospho-D-glycerate + NAD+ → 3-Phosphohydroxypyruvate + H+ + NADH | cytosol | 1.1.1.95 | PP_5155 | -
Phosphoserine transaminase | 3-Phosphohydroxypyruvate + L-Glutamate → 2-Oxoglutarate + O-Phospho-L-serine | cytosol | 2.6.1.52 | PP_1768 | -
Phosphoserine phosphatase (L-serine) | H2O + O-Phospho-L-serine → Phosphate + L-Serine | cytosol | 3.1.3.3 | PP_4909 | -
Glycine hydroxymethyltransferase, reversible | L-Serine + 5,6,7,8-Tetrahydrofolate → Glycine + H2O + 5,10-Methylenetetrahydrofolate | cytosol | 2.1.2.1 | PP_0322 or PP_0671 | -
L-serine dehydrogenase | NADP+ + L-Serine ⇌ 2-Aminomalonate semialdehyde + H+ + NADPH | cytosol | 1.1.1.276 | PP_4862 | -
L-serine deaminase | L-Serine → Ammonium + Pyruvate | cytosol | 4.3.1.15, 4.3.1.17, 4.3.1.19 | PP_0297 or PP_0987 or PP_3144 | -
S-2-hydroxyglutarate oxidase | (S)-2-Hydroxyglutarate + O2 → 2-Oxoglutarate + Hydrogen peroxide | cytosol | - | PP_2910 | -

Genes: PP_0322, PP_0671, PP_4862, PP_5155, PP_1768, PP_4909, PP_0297, PP_0987, PP_3144, PP_2910